A KEGG organism pathway
Organism: Acinetobacter sp. 2019-01-05 (Prokaryotes > Bacteria > other Gammaproteobacteria > Acinetobacter)
The steps and any description are KEGG's general ones. This genome's genes are matched to them by orthology.
Only part of this genome's gene assignments is listed here.

Genes
  ligA (SC192_14540): DNA ligase (NAD+) [K01972; EC 6.5.1.2]
  polA (SC192_15295): DNA polymerase I [K02335; EC 2.7.7.7]
  mutY (SC192_00255): A/G-specific adenine glycosylase [K03575; EC 3.2.2.31]
  ung (SC192_08485): uracil-DNA glycosylase [K03648; EC 3.2.2.27]
  recJ (SC192_00830): single-stranded-DNA-specific exonuclease [K07462; EC 3.1.-.-]
  mutM (SC192_03210): formamidopyrimidine-DNA glycosylase [K10563; EC 3.2.2.23, 4.2.99.18]
  nth (SC192_13330): endonuclease III [K10773; EC 3.2.2.-, 4.2.99.18]

This pathway is Base excision repair - Acinetobacter sp. 2019-01-05.
KEGG pathway aczq03410
Class: Genetic Information Processing > Replication and repair
